Pyruvate metabolism in Parabacteroides goldsteinii DSM 19448 WAL 12034
Subsystem of AGORA2 Parabacteroides goldsteinii DSM 19448 WAL 12034, a genome-scale metabolic model of Parabacteroides goldsteinii DSM 19448 WAL 12034, version 2.01. It holds 14 reactions and 17 genes.
Reactions are grouped by the subsystem they have in other AGORA2 strains.

- butanol + NAD+ <-> Butanal + H+ + NADH in the cytoplasm. alcohol dehydrogenase (butanol) (EC 1.1.1.-), encoded by unknown gene and HMPREF1535_RS17545. MetaNetX MNXR15352.
- 2 Ferricytochrome c + D-lactate -> 2 Ferrocytochrome C + 2 H+ + Pyruvate in the cytoplasm. D-Lactate dehydrogenase irreversible (EC 1.1.2.4, 1.1.2.5), encoded by HMPREF1535_RS18435. MetaNetX MNXR68632.
- D-lactate + NAD+ <-> H+ + NADH + Pyruvate in the cytoplasm. D-Lactate Dehydrogenase (EC 1.1.1.28), encoded by HMPREF1535_RS18435. Rhea 16372; KEGG R00704; MetaNetX MNXR101037.
- CoA + Pyruvate -> Acetyl-CoA + Formate in the cytoplasm. pyruvate formate lyase (EC 2.3.1.54), encoded by HMPREF1535_RS12075 or HMPREF1535_RS19015 or HMPREF1535_RS19010 or HMPREF1535_RS12080. MetaNetX MNXR4175.
- Acetyl-CoA + Carboxybiotin-carboxyl-carrier protein -> Holocarboxylase (biotin covalent bound to Lys residue of apoC) + Malonyl-CoA in the cytoplasm. Acetyl-CoA:carbon-dioxide ligase (ADP-forming) (EC 6.4.1.2), encoded by (HMPREF1535_RS19510 or HMPREF1535_RS17940 or HMPREF1535_RS06020) and (HMPREF1535_RS06020 or HMPREF1535_RS19510 or HMPREF1535_RS17940). MetaNetX MNXR48676.
- Acetyl-CoA + CO2 + Reduced ferredoxin <-> CoA + Oxidized ferredoxin + H+ + Pyruvate in the cytoplasm. Pyruvate-flavodoxin oxidoreductase (EC 1.2.7.-) (EC 1.2.7.1), encoded by HMPREF1535_RS21455. MetaNetX MNXR84837.
- H2O + Pyruvate + Ubiquinone-8 -> Acetate + CO2 + Ubiquinol-8 in the cytoplasm. pyruvate oxidase (EC 1.2.2.2), encoded by HMPREF1535_RS16385. MetaNetX MNXR55841.
- Acetate + ATP <-> Acetyl phosphate + ADP in the cytoplasm. acetate kinase (EC 2.7.2.1), encoded by HMPREF1535_RS10620. MetaNetX MNXR390.
- Acetyl-CoA + phosphate <-> Acetyl phosphate + CoA in the cytoplasm. phosphotransacetylase (EC 2.3.1.8), encoded by HMPREF1535_RS10615. MetaNetX MNXR4502.
- H2O + (S)-lactaldehyde + NAD+ -> 2 H+ + L-lactate + NADH in the cytoplasm. Lactaldehyde Dehydrogenase (EC 1.2.1.22), encoded by HMPREF1535_RS16300. Rhea 14280; KEGG R01446; MetaNetX MNXR101018.
- D-lactate + Ubiquinone-8 -> Pyruvate + Ubiquinol-8 in the cytoplasm. D-lactate dehydrogenase (EC 1.1.2.4), encoded by HMPREF1535_RS18435. MetaNetX MNXR69308.
- L-malate + NADP+ -> CO2 + NADPH + Pyruvate in the cytoplasm. Malic Enzyme (NADP) (EC 1.1.1.40), encoded by HMPREF1535_RS19635. Rhea 18256; KEGG R00216; MetaNetX MNXR101443.
- Dihydroxyacetone phosphate -> methylglyoxal + phosphate in the cytoplasm. Methylglyoxal Synthase (EC 4.2.3.3), encoded by HMPREF1535_RS02600. Rhea 17940; KEGG R01016; MetaNetX MNXR101551.
- Reduced glutathione + methylglyoxal -> (R)-S-lactoylglutathionate(1-) in the cytoplasm. Lactoylglutathione Lyase (EC 4.4.1.5), encoded by HMPREF1535_RS03630. Rhea 19072; KEGG R02530; MetaNetX MNXR100355.

Genes: HMPREF1535_RS19510, HMPREF1535_RS17940, HMPREF1535_RS06020, HMPREF1535_RS10620, HMPREF1535_RS17545, HMPREF1535_RS18435, HMPREF1535_RS16300, HMPREF1535_RS03630, HMPREF1535_RS19635, HMPREF1535_RS02600, HMPREF1535_RS12075, HMPREF1535_RS19015, HMPREF1535_RS19010, HMPREF1535_RS12080, HMPREF1535_RS21455, HMPREF1535_RS16385, HMPREF1535_RS10615